blankName (saracardoso/Metabolic_Models): Propanoate metabolism
Organism: Homo sapiens
21 reactions and 45 genes.

1. MAR00153, EC 6.2.1.17, 6.2.1.1, 3.1.2.2
   ATP + CoA + propanoate => AMP + PPi + propanoyl-CoA  (cytosol)
   Genes: ACSS3 or ACSS2 or ACSS1
   Evidence: PMID 11013297, 11013297, 10843999, 11150295, 1924964, 2009071, 7341659 Closed in the default model.

2. MAR04331, EC 6.2.1.17, 6.2.1.1
   AMP + H+ + propanoyl-CoA => CoA + propinol adenylate  (cytosol)
   Genes: ACSS3 or ACSS2 or ACSS1
   Evidence: PMID 10843999, 1924964, 2009071, 2884217, 7341659 Closed in the default model.

3. MAR08078
   H2O + OAA + propanoyl-CoA => 2-methylcitrate + CoA + H+  (cytosol)

4. MAR03800, EC 1.2.7.2
   2-oxobutyrate + CoA + NAD+ => CO2 + NADH + propanoyl-CoA  (mitochondria)
   Genes: BCKDHB and DLD and DBT and BCKDHA
   Evidence: PMID 2649080, 283398, 3718468, 9381974

5. MAR03212, EC 1.3.99.3
   FAD + propanoyl-CoA => acrylyl-CoA + FADH2  (mitochondria)
   Genes: ACAD10 or ACADM or ACADS or ACAD8 or ACAD9 or ACADSB or ACAD11 Closed in the default model.

6. MAR03797, EC 6.2.1.17
   AMP + PPi + propanoyl-CoA => ATP + CoA + propanoate  (mitochondria)
   Genes: ACSS3 or ACSS2 or ACSS1
   Evidence: PMID 10843999, 11150295, 1924964, 2009071, 7341659 Closed in the default model.

7. MAR04460, EC 6.2.1.1, 6.2.1.17
   ATP + H+ + propanoate => PPi + propinol adenylate  (mitochondria)
   Genes: ACSS3 or ACSS2 or ACSS1
   Evidence: PMID 10843999, 1924964, 2009071, 2884217, 7341659 Closed in the default model.

8. Formation of 2-Methyl-3-Oxo-Valeryl Coa (MAR11486), EC 2.3.1.9
   2 propanoyl-CoA <=> CoA + 2-Methyl-3-Oxo-Valeryl Coenzyme A  (mitochondria)
   Genes: ACAT1

9. Formation of 2-Methyl-3-Oxo-Valerate (MAR11487)
   H2O + 2-Methyl-3-Oxo-Valeryl Coenzyme A => CoA + H+ + 2-Methyl-3-Oxo-Valerate  (mitochondria)

10. MAR04105, EC 4.1.1.9
   H+ + malonyl-CoA => acetyl-CoA + CO2  (cytosol)
   Genes: MLYCD
   Evidence: PMID 101148, 10455107, 15003260, 4180063, 4731972, 5578610, 9869665

11. MAR04106, EC 4.1.1.9
   H+ + malonyl-CoA => acetyl-CoA + CO2  (mitochondria)
   Genes: MLYCD
   Evidence: PMID 101148, 10455107, 15003260, 4180063, 4731972, 5578610, 9869665

12. MAR04107, EC 4.1.1.9
   H+ + malonyl-CoA => acetyl-CoA + CO2  (peroxisome)
   Genes: MLYCD
   Evidence: PMID 101148, 10455107, 15003260, 4180063, 4731972, 5578610, 9869665

13. MAR04459, EC 6.2.1.1, 6.2.1.17
   ATP + H+ + propanoate => PPi + propinol adenylate  (cytosol)
   Genes: ACSS3 or ACSS2 or ACSS1
   Evidence: PMID 10843999, 1924964, 2009071, 2884217, 7341659 Closed in the default model.

14. MAR04464, EC 4.1.1.4
   acetoacetate + H+ => acetone + CO2  (mitochondria)
   Evidence: PMID 4076528, 4624981, 963888

15. MAR04741, EC 3.1.2.4
   3-hydroxypropionyl-CoA + H2O => CoA + H+ + hydracrylate  (mitochondria)
   Genes: HIBCH
   Evidence: PMID 10989434, 8188708, 8824301

16. MAR04497, EC 1.1.1.59
   hydracrylate + NAD+ => 3-oxopropanoate + H+ + NADH  (mitochondria)
   Genes: DHCR24
   Evidence: PMID 13672942

17. MAR04282, EC 1.2.1.18, 1.2.1.27
   3-oxopropanoate + CoA + NAD+ => acetyl-CoA + CO2 + NADH  (mitochondria)
   Genes: ALDH6A1
   Evidence: PMID 10989432, 1527093, 2768248, 4285894 Closed in the default model.

18. MAR09803
   2 H+ + malonyl-CoA + NADPH => H2O + NADP+ + 3-oxopropionyl-CoA  (mitochondria) Closed in the default model.

19. MAR09804, EC 1.1.1.-
   3-hydroxypropionyl-CoA + NADP+ => H+ + NADPH + 3-oxopropionyl-CoA  (mitochondria)
   Genes: HSD17B14 or HSD3B7 or DHRS2 or HTATIP2 or RDH10 or MDH1B or RDH12 or CBR4 or CTBP1 or RDH13 or BDH2 or HSD11B1L or SDR9C7 or SDR16C5 or HSD11B2 or SDR42E2 or SDR42E1 or WWOX or AKR1C1 or ADH5 or AKR1B10 or HSD17B11 or AKR1C4 or HSD17B8 or AKR1B15 or RDH14 Closed in the default model.

20. Acetate Coenzyme A Ligase (ADP-Forming) (MAR11394), EC 6.2.1.13
   ATP + CoA + propanoate => ADP + Pi + propanoyl-CoA  (cytosol)
   Genes: ACSS2
   Evidence: PMID 10843999

21. Formation of 2-Methyl-3-Hydroxy-Valerate (MAR11489)
   H+ + NADH + 2-Methyl-3-Oxo-Valerate <=> NAD+ + 2-Methyl-3-Hydroxy-Valerate  (cytosol)